SRR9220757.asm1 (Gibbons-Lab/2021_microbiome_course_data): Nucleotide Salvage Pathway
Organism: an organism or community that the file does not name
118 reactions and 50 genes.
The model file names no subsystems; reactions are grouped by the subsystem or pathway that their identifiers have in BiGG, VMH, KEGG or MetaCyc, so a group may be only a fragment of its pathway.

- 2',3'-Cyclic UMP + H2O -> 3 UMP + H+ in the periplasm. 2',3'-cyclic-nucleotide phosphodiesterase (UMP) (periplasm) (EC 3.1.4.16), encoded by k141_58_79.
- 3 UMP + H2O -> Phosphate + Uridine in the periplasm. 3'-nucleotidase (UMP) (periplasm) (EC 3.1.3.6), encoded by k141_58_79.
- 2',3'-Cyclic CMP + H2O -> 3 CMP + H+ in the periplasm. 2',3'-cyclic-nucleotide phosphodiesterase (CMP) (periplasm) (EC 3.1.4.16), encoded by k141_58_79.
- 3 CMP + H2O -> Cytidine + Phosphate in the periplasm. 3'-nucleotidase (CMP) (periplasm) (EC 3.1.3.6), encoded by k141_58_79.
- 2',3'-Cyclic AMP + H2O -> 3 AMP + H+ in the periplasm. 2',3'-cyclic-nucleotide phosphodiesterase (AMP) (periplasm) (EC 3.1.4.16), encoded by k141_58_79.
- 3 AMP + H2O -> Adenosine + Phosphate in the periplasm. 3'-nucleotidase (AMP) (periplasm) (EC 3.1.3.6), encoded by k141_58_79.
- 2',3'-Cyclic GMP + H2O -> Guanosine 3 phosphate + H+ in the periplasm. 2',3'-cyclic-nucleotide phosphodiesterase (GMP) (periplasm) (EC 3.1.4.16), encoded by k141_58_79.
- Guanosine 3 phosphate + H2O -> Guanosine + Phosphate in the periplasm. 3'-nucleotidase (GMP) (periplasm) (EC 3.1.3.6), encoded by k141_58_79.
- AMP + ATP <-> 2 ADP in the cytosol. Adenylate kinase (EC 2.7.4.3), encoded by k141_28_94.
- AMP + GTP <-> ADP + GDP in the cytosol. Adentylate kinase (GTP) (EC 2.7.4.10, 2.7.4.4), encoded by k141_10_105 or k141_28_94.
- ATP -> CAMP + Diphosphate in the cytosol. Adenylate cyclase (EC 4.6.1.1), encoded by k141_34_114.
- CAMP + H2O -> AMP + H+ in the cytosol. 3',5'-cyclic-nucleotide phosphodiesterase (EC 3.1.4.17, 3.1.4.53), encoded by k141_25_77.
- ADPribose + H2O -> AMP + 2 H+ + Alpha-D-Ribose 5-phosphate in the cytosol. ADPribose diphosphatase (EC 3.6.1.13), encoded by k141_44_7.
- 2 ATP + H+ -> P1,P4-Bis(5'-adenosyl) tetraphosphate + Diphosphate in the cytosol. Ap4A synthetase (EC 2.7.7), encoded by k141_10_135.
- P1,P4-Bis(5'-adenosyl) tetraphosphate + H2O -> 2 ADP + 2 H+ in the cytosol. Ap4A hydrolase (EC 3.6.1.41), no gene assigned.
- ATP + H2O + H+ -> ITP + Ammonium in the cytosol. ATP amine hydrolysis (spontaneous) (EC 3.5.4.17, 3.5.4.18), spontaneous (no gene).
- AMP + ITP <-> ADP + IDP in the cytosol. Adentylate kinase (ITP), encoded by k141_28_94.
- H2O + ITP -> H+ + IDP + Phosphate in the cytosol. Nucleoside-triphosphatase (ITP) (EC 3.6.1.5), encoded by k141_10_113.
- H2O + ITP -> H+ + IMP + Diphosphate in the cytosol. Nucleoside triphosphate pyrophosphorylase (itp) (EC 3.6.1.-, 3.6.1.8, 3.6.1.9), encoded by k141_18_23.
- Cytosine + H2O + H+ -> Ammonium + Uracil in the cytosol. Cytosine deaminase (EC 3.5.4.1), encoded by k141_36_14.
- Deoxyuridine + Phosphate <-> 2-Deoxy-D-ribose 1-phosphate + Uracil in the cytosol. Deoxyuridine phosphorylase (EC 2.4.2.1, 2.4.2.2, 2.4.2.3, 2.4.2.4), encoded by k141_28_132 or k141_28_133 or k141_28_141.
- Deoxyadenosine + Phosphate <-> 2-Deoxy-D-ribose 1-phosphate + Adenine in the cytosol. Purine-nucleoside phosphorylase (Deoxyadenosine) (EC 2.4.2.1), encoded by k141_28_132 or k141_28_133.
- Deoxyguanosine + Phosphate <-> 2-Deoxy-D-ribose 1-phosphate + Guanine in the cytosol. Purine-nucleoside phosphorylase (Deoxyguanosine) (EC 2.4.2.1, 2.4.2.4), encoded by k141_28_132 or k141_28_133.
- Deoxyinosine + Phosphate <-> 2-Deoxy-D-ribose 1-phosphate + Hypoxanthine in the cytosol. Purine-nucleoside phosphorylase (Deoxyinosine) (EC 2.4.2.1, 2.4.2.4), encoded by k141_28_132 or k141_28_133.
- Phosphate + Thymidine <-> 2-Deoxy-D-ribose 1-phosphate + Thymine in the cytosol. Thymidine phosphorylase (EC 2.4.2.2, 2.4.2.4), encoded by k141_28_133 or k141_28_141.
- Hypoxanthine + 5-Phospho-alpha-D-ribose 1-diphosphate -> IMP + Diphosphate in the cytosol. Hypoxanthine phosphoribosyltransferase (Hypoxanthine) (EC 2.4.2.8), encoded by k141_10_131 or k141_25_26.
- Inosine + Phosphate <-> Hypoxanthine + Alpha-D-Ribose 1-phosphate in the cytosol. Purine-nucleoside phosphorylase (Inosine) (EC 2.4.2.1, 2.4.2.15), encoded by k141_28_132 or k141_28_133.
- Adenosine + Phosphate <-> Adenine + Alpha-D-Ribose 1-phosphate in the cytosol. Purine-nucleoside phosphorylase (Adenosine) (EC 2.4.2.1), encoded by k141_28_132 or k141_28_133 or k141_52_127.
- Adenine + H2O + H+ -> Hypoxanthine + Ammonium in the cytosol. Adenine deaminase (EC 3.5.4.2), encoded by k141_37_12.
- Adenine + 5-Phospho-alpha-D-ribose 1-diphosphate -> AMP + Diphosphate in the cytosol. Adenine phosphoribosyltransferase (EC 2.4.2.7, 2.4.2.8), encoded by k141_10_131 or k141_10_96 or k141_18_41 or k141_18_92.
- Guanosine + Phosphate <-> Guanine + Alpha-D-Ribose 1-phosphate in the cytosol. Purine-nucleoside phosphorylase (Guanosine) (EC 2.4.2.1, 2.4.2.15), encoded by k141_28_132 or k141_28_133.
- Guanine + 5-Phospho-alpha-D-ribose 1-diphosphate -> GMP + Diphosphate in the cytosol. Guanine phosphoribosyltransferase (EC 2.4.2.22, 2.4.2.7, 2.4.2.8), encoded by k141_10_131 or k141_10_96 or k141_18_41 or k141_25_26.
- ATP + GMP <-> ADP + GDP in the cytosol. Guanylate kinase (GMP:ATP) (EC 2.7.4.8), encoded by k141_10_105 or k141_18_149.
- GMP + H2O -> Guanosine + Phosphate in the cytosol. 5'-nucleotidase (GMP) (EC 3.1.3.5), encoded by k141_58_79.
- Phosphate + Xanthosine <-> Alpha-D-Ribose 1-phosphate + Xanthine in the cytosol. Purine-nucleoside phosphorylase (Xanthosine) (EC 2.4.2.-, 2.4.2.1), encoded by k141_28_132 or k141_28_133.
- Phosphate + Uridine <-> Alpha-D-Ribose 1-phosphate + Uracil in the cytosol. Pyrimidine-nucleoside phosphorylase (uracil) (EC 2.4.2.2, 2.4.2.3), encoded by k141_28_132 or k141_28_141.
- 5-Phospho-alpha-D-ribose 1-diphosphate + Uracil -> Diphosphate + UMP in the cytosol. Uracil phosphoribosyltransferase (EC 2.4.2.9), encoded by k141_18_83 or k141_58_155.
- H2O + UMP -> Phosphate + Uridine in the cytosol. 5'-nucleotidase (UMP) (EC 3.1.3.5), encoded by k141_58_79.
- ATP + Uridine -> ADP + H+ + UMP in the cytosol. Uridine kinase  ATPUridine (EC 2.7.1.213, 2.7.1.48), encoded by k141_1_135.
- ATP + UMP <-> ADP + UDP in the cytosol. UMP kinase (EC 2.7.4.14, 2.7.4.22, 2.7.4.4), encoded by k141_55_54 or k141_60_13 or (k141_55_54 and k141_60_13).
- GTP + Uridine -> GDP + H+ + UMP in the cytosol. Uridine kinase (GTP:Uridine) (EC 2.7.1.48), encoded by k141_1_135.
- 5-Phospho-alpha-D-ribose 1-diphosphate + Xanthine -> Diphosphate + Xanthosine 5'-phosphate in the cytosol. Xanthine phosphoribosyltransferase (EC 2.4.2.22, 2.4.2.8), encoded by k141_10_131 or k141_25_26 or k141_62_26.
- H2O + Xanthosine 5'-phosphate -> Phosphate + Xanthosine in the cytosol. 5'-nucleotidase (XMP) (EC 3.1.3.5), encoded by k141_58_79.
- H2O + Xanthosine -> D-Ribose + Xanthine in the cytosol. Xanthosine hydrolase (EC 3.2.2.1), encoded by k141_25_55.
- ATP + CMP <-> ADP + CDP in the cytosol. Cytidylate kinase (CMP) (EC 2.7.4.14, 2.7.4.25), encoded by k141_60_13.
- ATP + CDP <-> ADP + CTP in the cytosol. Nucleoside-diphosphate kinase (ATP:CDP) (EC 2.7.4.6), encoded by k141_28_94 or k141_34_190 or k141_58_74.
- CTP + H2O -> CDP + H+ + Phosphate in the cytosol. Nucleoside-triphosphatase (CTP) (EC 3.6.1.15, 3.6.1.5), encoded by k141_10_113 or k141_18_23.
- CDP + H+ + Phosphoenolpyruvate -> CTP + Pyruvate in the cytosol. Pyruvate kinase(4) (EC 2.7.1.40), encoded by k141_34_190.
- CTP + Reduced thioredoxin -> DCTP + H2O + Oxidized thioredoxin in the cytosol. Ribonucleoside triphosphate reductase  CTP (EC 1.17.4.2), encoded by k141_25_96 or k141_34_6 or (k141_34_5 and k141_34_6).
- ATP + DCDP <-> ADP + DCTP in the cytosol. Nucleoside-diphosphate kinase (ATP:dCDP) (EC 2.7.4.6), encoded by k141_28_94 or k141_58_74.
- CTP + Flavodoxin (reduced) - obsolete -> DCTP + Flavodoxin (oxidized) - obsolete + H2O in the cytosol. Ribonucleoside-triphosphate reductase (CTP) (flavodoxin), encoded by k141_34_6 or (k141_34_5 and k141_34_6).
- CDP + Reduced thioredoxin -> DCDP + H2O + Oxidized thioredoxin in the cytosol. Ribonucleoside-diphosphate reductase (CDP) (EC 1.17.4.1), encoded by k141_18_17 or k141_25_96 or k141_58_231 or (k141_25_96 and k141_58_231) or (k141_58_231 and k141_58_232).
- ATP + DCMP <-> ADP + DCDP in the cytosol. Cytidylate kinase (dCMP) (EC 2.7.4.13, 2.7.4.14, 2.7.4.25), encoded by k141_60_13.
- CDP + Glutaredoxin (reduced) -> DCDP + Glutaredoxin (oxidized) + H2O in the cytosol. Ribonucleoside-diphosphate reductase (CDP) (glutaredoxin), encoded by k141_58_231 or (k141_58_231 and k141_58_232).
- ATP + DAMP <-> ADP + DADP in the cytosol. Deoxyadenylate kinase (EC 2.7.4.11, 2.7.4.13, 2.7.4.3), encoded by k141_28_94.
- ATP + DADP <-> ADP + DATP in the cytosol. Nucleoside-diphosphate kinase (ATP:dADP) (EC 2.7.4.6), encoded by k141_28_94 or k141_58_74.
- DATP + H2O + H+ -> DITP(4-) + Ammonium in the cytosol. DATP amine hydrolysis (spontaneous), spontaneous (no gene).
- DITP(4-) + H2O -> DIDP; 2'-deoxyinosine-5'-diphosphate(3-) + H+ + Phosphate in the cytosol. Nucleoside-triphosphatase (dITP), encoded by k141_18_23.
- DITP(4-) + H2O -> DIMP C10H12N4O7P + H+ + Diphosphate in the cytosol. Nucleoside triphosphate pyrophosphorylase (ditp) (EC 3.6.1.-, 3.6.1.66), encoded by k141_18_23.
- DIMP C10H12N4O7P + H2O -> Deoxyinosine + Phosphate in the cytosol. 5'-nucleotidase (dIMP), no gene assigned.
- GTP + 2 H2O -> GMP + 2 H+ + 2 Phosphate in the cytosol. GTP diphosphohydrolase (EC 3.6.1.5), encoded by k141_44_63.
- GTP + H2O + H+ -> Ammonium + XTP in the cytosol. GTP amine hydrolysis (spontaneous), spontaneous (no gene).
- H2O + XTP -> H+ + Diphosphate + Xanthosine 5'-phosphate in the cytosol. Nucleoside triphosphate pyrophosphorylase (xtp) (EC 3.6.1.-, 3.6.1.66), encoded by k141_18_23.
- GTP -> 3',5'-Cyclic GMP + Diphosphate in the cytosol. Guanylate cyclase (EC 4.6.1.1, 4.6.1.2), encoded by k141_28_198.
- 3',5'-Cyclic GMP + H2O -> GMP + H+ in the cytosol. 3',5'-cyclic-nucleotide phosphodiesterase (EC 3.1.4.17, 3.1.4.35), encoded by k141_25_77.
- ATP + GDP <-> ADP + GTP in the cytosol. Nucleoside-diphosphate kinase (ATP:GDP) (EC 2.7.4.6), encoded by k141_28_94 or k141_34_190 or k141_58_74.
- ATP + UDP <-> ADP + UTP in the cytosol. Nucleoside-diphosphate kinase (ATP:UDP) (EC 2.7.4.6), encoded by k141_28_94 or k141_58_74.
- H2O + UTP -> H+ + Diphosphate + UMP in the cytosol. Nucleoside triphosphate pyrophosphorylase (utp) (EC 3.6.1.8, 3.6.1.9), encoded by k141_28_29.
- Reduced thioredoxin + UTP -> DUTP + H2O + Oxidized thioredoxin in the cytosol. Ribonucleoside triphosphate reductase  UTP (EC 1.17.4.2), encoded by k141_25_96 or k141_34_6 or (k141_34_5 and k141_34_6).
- DUTP + H2O -> DUMP + H+ + Diphosphate in the cytosol. DUTP diphosphatase (EC 3.6.1.-, 3.6.1.23, 3.6.1.9), encoded by k141_10_68.
- DUMP + H2O -> Deoxyuridine + Phosphate in the cytosol. 5'-nucleotidase (dUMP) (EC 3.1.3.5, 3.1.3.89), encoded by k141_58_79.
- ATP + Deoxyuridine -> ADP + DUMP + H+ in the cytosol. Deoxyuridine kinase (ATP:Deoxyuridine) (EC 2.7.1.145, 2.7.1.21), encoded by k141_58_161.
- DUMP + 5,10-Methylenetetrahydrofolate -> 7,8-Dihydrofolate + DTMP in the cytosol. Thymidylate synthase (EC 2.1.1.45), encoded by k141_15_23.
- ATP + DTMP <-> ADP + DTDP in the cytosol. DTMP kinase (EC 2.7.4.12, 2.7.4.13, 2.7.4.9), encoded by k141_25_141.
- ATP + DTDP <-> ADP + DTTP in the cytosol. Nucleoside-diphosphate kinase (ATP:dTDP) (EC 2.7.4.6), encoded by k141_28_94 or k141_58_74.
- DTTP + H2O -> DTMP + H+ + Diphosphate in the cytosol. Nucleoside triphosphate pyrophosphorylase (dttp) (EC 3.6.1.19, 3.6.1.9), encoded by k141_28_29.
- DTMP + H2O -> Phosphate + Thymidine in the cytosol. 5'-nucleotidase (dTMP) (EC 3.1.3.35, 3.1.3.5, 3.1.3.89), encoded by k141_58_79.
- ATP + Thymidine -> ADP + DTMP + H+ in the cytosol. Thymidine kinase (ATP:thymidine) (EC 2.7.1.145, 2.7.1.21), encoded by k141_58_161.
- ATP + DUMP <-> ADP + DUDP in the cytosol. Uridylate kinase (dUMP) (EC 2.7.4.13, 2.7.4.4, 2.7.4.9), encoded by k141_25_141 or k141_55_54 or k141_60_13.
- ATP + DUDP <-> ADP + DUTP in the cytosol. Nucleoside-diphosphate kinase (ATP:dUDP) (EC 2.7.4.6), encoded by k141_28_94 or k141_58_74.
- Flavodoxin (reduced) - obsolete + UTP -> DUTP + Flavodoxin (oxidized) - obsolete + H2O in the cytosol. Ribonucleoside-triphosphate reductase (UTP) (flavodoxin), encoded by k141_34_6 or (k141_34_5 and k141_34_6).
- ATP + H+ + Nicotinate D-ribonucleotide <-> Deamino-NAD+ + Diphosphate in the cytosol. Nicotinate-nucleotide adenylyltransferase (EC 2.7.7.1, 2.7.7.18), encoded by k141_34_170.
- H2O + IMP -> Inosine + Phosphate in the periplasm. 5'-nucleotidase (IMP) (EC 3.1.3.5, 3.1.3.99), encoded by k141_58_79.
- DUMP + H2O -> Deoxyuridine + Phosphate in the periplasm. 5'-nucleotidase (dUMP) (EC 3.1.3.5, 3.1.3.89), encoded by k141_58_79.
- H2O + UMP -> Phosphate + Uridine in the periplasm. 5'-nucleotidase (UMP) (EC 3.1.3.5), encoded by k141_58_79.
- DCMP + H2O -> Deoxycytidine + Phosphate in the cytosol. 5'-nucleotidase (dCMP) (EC 3.1.3.5, 3.1.3.89), encoded by k141_58_79.
- Deoxycytidine + H2O + H+ -> Deoxyuridine + Ammonium in the cytosol. Deoxycytidine deaminase (EC 3.5.4.5), encoded by k141_28_139.
- DCMP + H2O -> Deoxycytidine + Phosphate in the periplasm. 5'-nucleotidase (dCMP) (EC 3.1.3.5, 3.1.3.89), encoded by k141_58_79.
- CMP + H2O -> Cytidine + Phosphate in the cytosol. 5'-nucleotidase (CMP) (EC 3.1.3.5, 3.1.3.91), encoded by k141_58_79.
- Cytidine + H2O + H+ -> Ammonium + Uridine in the cytosol. Cytidine deaminase (EC 3.5.4.5), encoded by k141_28_139.
- ATP + Cytidine -> ADP + CMP + H+ in the cytosol. ATP:cytidine 5'-phosphotransferase (EC 2.7.1.213, 2.7.1.48), encoded by k141_1_135.
- Cytidine + GTP -> CMP + GDP + H+ in the cytosol. Cytidine kinase (GTP) (EC 2.7.1.213, 2.7.1.48), encoded by k141_1_135.
- DTMP + H2O -> Phosphate + Thymidine in the periplasm. 5'-nucleotidase (dTMP) (EC 3.1.3.35, 3.1.3.5, 3.1.3.89), encoded by k141_58_79.
- DAMP + H2O -> Deoxyadenosine + Phosphate in the cytosol. 5'-nucleotidase (dAMP) (EC 3.1.3.5, 3.1.3.89), encoded by k141_58_79.
- Deoxyadenosine + H2O + H+ -> Deoxyinosine + Ammonium in the cytosol. Deoxyadenosine deaminase (EC 3.5.4.4), encoded by k141_36_14.
- DAMP + H2O -> Deoxyadenosine + Phosphate in the periplasm. 5'-nucleotidase (dAMP) (EC 3.1.3.5, 3.1.3.89), encoded by k141_58_79.
- AMP + H2O -> Adenosine + Phosphate in the cytosol. 5'-nucleotidase (AMP) (EC 3.1.3.5), encoded by k141_58_79.
- Adenosine + H2O + H+ -> Inosine + Ammonium in the cytosol. Adenosine deaminase (EC 3.5.4.4), encoded by k141_36_14.
- H2O + Inosine -> Hypoxanthine + D-Ribose in the cytosol. Inosine hydrolase (EC 3.2.2.1, 3.2.2.2, 3.2.2.8), encoded by k141_25_55.
- Adenosine + ATP -> ADP + AMP + H+ in the cytosol. Adenosine kinase (EC 2.7.1.20, 2.7.1.74), encoded by k141_28_94.
- GTP + H2O -> GDP + H+ + Phosphate in the cytosol. Nucleoside-triphosphatase (GTP) (EC 3.6.1.15, 3.6.1.5, 3.6.5.1, 3.6.5.2, 3.6.5.3, 3.6.5.4, 3.6.5.5, 3.6.5.6), encoded by k141_10_113 or k141_18_162 or k141_25_166 or k141_28_126 or (k141_18_23 and k141_28_125 and k141_28_126).
- GTP + H2O -> GMP + H+ + Diphosphate in the cytosol. Nucleoside triphosphate pyrophosphorylase (gtp) (EC 3.6.1.-, 3.6.1.8, 3.6.1.9), encoded by k141_25_80.
- H+ + Phosphoenolpyruvate + UDP -> Pyruvate + UTP in the cytosol. Pyruvate kinase(2) (EC 2.7.1.40), encoded by k141_34_190.
- GDP + H+ + Phosphoenolpyruvate -> GTP + Pyruvate in the cytosol. Pyruvate kinase(3) (EC 2.7.1.40), encoded by k141_34_190.
- ADP + Reduced thioredoxin -> DADP + H2O + Oxidized thioredoxin in the cytosol. Ribonucleoside-diphosphate reductase (ADP) (EC 1.17.4.1), encoded by k141_18_17 or k141_25_96 or k141_58_231 or (k141_18_17 and k141_58_232) or (k141_25_96 and k141_58_231) or (k141_58_231 and k141_58_232).
- ADP + Glutaredoxin (reduced) -> DADP + Glutaredoxin (oxidized) + H2O in the cytosol. Ribonucleoside-diphosphate reductase (ADP) (glutaredoxin), encoded by k141_58_231 or (k141_58_231 and k141_58_232).
- GDP + Reduced thioredoxin -> DGDP + H2O + Oxidized thioredoxin in the cytosol. Ribonucleoside-diphosphate reductase (GDP) (EC 1.17.4.1), encoded by k141_18_17 or k141_25_96 or k141_58_231 or (k141_25_96 and k141_58_231) or (k141_58_231 and k141_58_232).
- ATP + DGMP <-> ADP + DGDP in the cytosol. Deoxyguanylate kinase (dGMP:ATP) (EC 2.7.4.12, 2.7.4.13, 2.7.4.8), encoded by k141_10_105 or k141_18_149.
- ATP + DGDP <-> ADP + DGTP in the cytosol. Nucleoside-diphosphate kinase (ATP:dGDP) (EC 2.7.4.6), encoded by k141_28_94 or k141_58_74.
- DGTP + H2O -> DGMP + H+ + Diphosphate in the cytosol. Nucleoside triphosphate pyrophosphorylase (dgtp) (EC 3.6.1.-, 3.6.1.19, 3.6.1.9), encoded by k141_25_80.
- DGMP + H2O -> Deoxyguanosine + Phosphate in the cytosol. 5'-nucleotidase (dGMP) (EC 3.1.3.5, 3.1.3.89), encoded by k141_58_79.
- GDP + Glutaredoxin (reduced) -> DGDP + Glutaredoxin (oxidized) + H2O in the cytosol. Ribonucleoside-diphosphate reductase (GDP) (glutaredoxin), encoded by k141_58_231 or (k141_58_231 and k141_58_232).
- Reduced thioredoxin + UDP -> DUDP + H2O + Oxidized thioredoxin in the cytosol. Ribonucleoside-diphosphate reductase (UDP) (EC 1.17.4.1), encoded by k141_18_17 or k141_25_96 or k141_58_231 or (k141_18_17 and k141_58_232) or (k141_25_96 and k141_58_231) or (k141_58_231 and k141_58_232).
- Glutaredoxin (reduced) + UDP -> DUDP + Glutaredoxin (oxidized) + H2O in the cytosol. Ribonucleoside-diphosphate reductase (UDP) (glutaredoxin), encoded by k141_58_231 or (k141_58_231 and k141_58_232).
- ATP + Reduced thioredoxin -> DATP + H2O + Oxidized thioredoxin in the cytosol. Ribonucleoside triphosphate reductase  ATP (EC 1.17.4.2), encoded by k141_25_96 or k141_34_6 or (k141_34_5 and k141_34_6).
- ATP + Flavodoxin (reduced) - obsolete -> DATP + Flavodoxin (oxidized) - obsolete + H2O in the cytosol. Ribonucleoside-triphosphate reductase (ATP) (flavodoxin), encoded by k141_34_6 or (k141_34_5 and k141_34_6).
- GTP + Reduced thioredoxin -> DGTP + H2O + Oxidized thioredoxin in the cytosol. Ribonucleoside triphosphate reductase  GTP (EC 1.17.4.2), encoded by k141_25_96 or k141_34_6 or (k141_34_5 and k141_34_6).
- Flavodoxin (reduced) - obsolete + GTP -> DGTP + Flavodoxin (oxidized) - obsolete + H2O in the cytosol. Ribonucleoside-triphosphate reductase (GTP) (flavodoxin), encoded by k141_34_6 or (k141_34_5 and k141_34_6).